AGORA 1.03 Klebsiella oxytoca KCTC 1686: Alanine and aspartate metabolism
Organism: Klebsiella oxytoca KCTC 1686
13 reactions and 28 genes.

reaction | equation | compartment | EC | gene rule | PMID
Alanine glyoxylate aminotransferase (irreversible) | L-alanine + glyoxylate => Glycine + pyruvate | cytosol | 2.6.1.44 | g.23273.CDS.3250 and g.23273.CDS.3250 | -
Alanine Racemase | L-alanine <=> D-alanine | cytosol | 5.1.1.1 | 1006551.4.peg.1673 or 1006551.4.peg.4715 | -
D-alanine--D-alanine ligase (EC 6.3.2.4) | 2 D-alanine + ATP => ADP + D-Alanyl-D-alanine + H+ + phosphate | cytosol | - | unknown gene | -
D-Amino acid dehydrogenase | D-alanine + FAD + H2O => FADH2 + Ammonium + pyruvate | cytosol | 1.4.99.1 | g.23273.CDS.4939 | -
N-Acetyl-L-Aspartate Amidohydrolase | N-acetyl-L-aspartate(2-) + H2O => acetate + L-aspartate(1-) | cytosol | 3.5.1.14, 3.5.1.15 | g.23273.CDS.3295 | -
argininosuccinate synthase, reversible | L-aspartate(1-) + ATP + L-citrulline <=> AMP + N(omega)-(L-Arginino)succinate + H+ + Diphosphate | cytosol | - | 1006551.4.peg.736 | -
Argininosuccinate Lyase | N(omega)-(L-Arginino)succinate <=> L-argininium(1+) + Fumarate | cytosol | 4.3.2.1 | 1006551.4.peg.1482 | -
Asparagine Synthase (Glutamine-Hydrolysing) | L-aspartate(1-) + ATP + L-glutamine + H2O => AMP + L-asparagine + L-glutamate(1-) + H+ + Diphosphate | cytosol | 6.3.5.4 | 1006551.4.peg.2887 | -
L Aspartate ammonia ligase ADP forming | L-aspartate(1-) + ATP + Ammonium <=> ADP + L-asparagine + H+ + phosphate | cytosol | - | g.23273.CDS.107 | -
L-Asparagine Amidohydrolase / Cyanoamino Acid Metabolism / Nitrogen Metabolism Ec:3.5.1.1 Ec:3.5.1.38 | L-asparagine + H2O => L-aspartate(1-) + Ammonium | cytosol | - | 1006551.4.peg.3570 or 1006551.4.peg.3614 | -
asparagine synthetase | L-aspartate(1-) + ATP + Ammonium => AMP + L-asparagine + H+ + Diphosphate | cytosol | 6.3.1.1, 6.3.5.4 | 1006551.4.peg.1356 | -
L-aspartase | L-aspartate(1-) => Fumarate + Ammonium | cytosol | 4.3.1.1 | 1006551.4.peg.1469 or 1006551.4.peg.1644 or 1006551.4.peg.2092 | -
Aspartate Transaminase | 2-Oxoglutarate + L-aspartate(1-) <=> L-glutamate(1-) + Oxaloacetate | cytosol | 2.6.1.1 | 1006551.4.peg.1537 or 1006551.4.peg.1986 or 1006551.4.peg.2586 or 1006551.4.peg.2604 or 1006551.4.peg.2765 or 1006551.4.peg.2767 or 1006551.4.peg.2985 or 1006551.4.peg.3223 or 1006551.4.peg.3283 or 1006551.4.peg.3872 or 1006551.4.peg.3946 or 1006551.4.peg.565 or 1006551.4.peg.79 | -

Genes: g.23273.CDS.3250, 1006551.4.peg.1673, 1006551.4.peg.4715, 1006551.4.peg.1482, 1006551.4.peg.736, 1006551.4.peg.2887, 1006551.4.peg.1356, g.23273.CDS.107, 1006551.4.peg.1469, 1006551.4.peg.1644, 1006551.4.peg.2092, 1006551.4.peg.1537, 1006551.4.peg.1986, 1006551.4.peg.2586, 1006551.4.peg.2604, 1006551.4.peg.2765, 1006551.4.peg.2767, 1006551.4.peg.2985, 1006551.4.peg.3223, 1006551.4.peg.3283, 1006551.4.peg.3872, 1006551.4.peg.3946, 1006551.4.peg.565, 1006551.4.peg.79, g.23273.CDS.4939, g.23273.CDS.3295, 1006551.4.peg.3570, 1006551.4.peg.3614